Pathway: DNA replication - Leisingera sp. NJS201
KEGG pathway lev03030
Organism: Leisingera sp. NJS201 (Prokaryotes > Bacteria > Alphaproteobacteria > Leisingera)
Genes are placed on KEGG's reference pathway by orthology. The organism may not use every step.
Class: Genetic Information Processing > Replication and repair

Genes
* ETW23_20155: DNA polymerase III subunit epsilon [K02342; EC 2.7.7.7]
* ETW23_08630: 3'-5' exonuclease [K02342; EC 2.7.7.7]
* ETW23_14250: DNA polymerase III subunit alpha [K02337; EC 2.7.7.7]
* ETW23_16805: DNA polymerase III subunit gamma/tau [K02343; EC 2.7.7.7]
* ETW23_05015: DNA polymerase III subunit delta' [K02341; EC 2.7.7.7]
* ETW23_20970: DNA polymerase III subunit delta [K02340; EC 2.7.7.7]
* ETW23_11405: DNA polymerase III subunit chi [K02339; EC 2.7.7.7]
* ETW23_21135: DNA polymerase III subunit beta [K02338; EC 2.7.7.7]
* ETW23_07135: replicative DNA helicase [K02314; EC 5.6.2.3]
* ETW23_05500: DNA primase [K02316; EC 2.7.7.101]
* ssb (ETW23_03965): single-stranded DNA-binding protein [K03111]
* ssb (ETW23_08680): single-stranded DNA-binding protein [K03111]
* ETW23_18150: ribonuclease HI [K03469; EC 3.1.26.4]
* ETW23_20865: ribonuclease HII [K03470; EC 3.1.26.4]
* polA (ETW23_21450): DNA polymerase I [K02335; EC 2.7.7.7]
* ligA (ETW23_08810): NAD-dependent DNA ligase LigA [K01972; EC 6.5.1.2]
